Clostridium ljungdahlii DSM 13528 (ThierryMondeel/FOSBE_2016): Valine, leucine, and isoleucine metabolism
Organism: Clostridium ljungdahlii DSM 13528
15 reactions and 16 genes.
The model file names no subsystems; reactions are grouped by the subsystem or pathway that their identifiers have in BiGG, VMH, KEGG or MetaCyc, so a group may be only a fragment of its pathway.

- 2 Pyruvate + H+ -> CO2 + (S)-2-Acetolactate in the cytosol. Acetolactate synthase (EC 2.2.1.6), encoded by (CLJU_RS19160 and CLJU_RS10025 and CLJU_RS10025) or CLJU_RS11515 or CLJU_RS10020.
- Nicotinamide adenine dinucleotide phosphate + (R)-2,3-Dihydroxy-3-methylbutanoate <-> Nicotinamide adenine dinucleotide phosphate - reduced + H+ + (S)-2-Acetolactate in the cytosol. Ketol-acid reductoisomerase (2,3-dihydroxy-3-methylbutanoate) (EC 1.1.1.383, 1.1.1.86), encoded by CLJU_RS10005 or CLJU_RS10010 or CLJU_RS07505.
- (R)-2,3-Dihydroxy-3-methylbutanoate -> H2O + 3-Methyl-2-oxobutanoate in the cytosol. Dihydroxy-acid dehydratase (2,3-dihydroxy-3-methylbutanoate) (EC 4.2.1.9), encoded by CLJU_RS10015.
- H2O + 3-Methyl-2-oxobutanoate + Acetyl-CoA -> 3-Carboxy-3-hydroxy-4-methylpentanoate + Coenzyme A + H+ in the cytosol. 2-isopropylmalate synthase (EC 2.3.3.13), encoded by CLJU_RS04460.
- 2-Isopropylmaleate + H2O <-> 3-Carboxy-3-hydroxy-4-methylpentanoate in the cytosol. 2-isopropylmalate hydratase (EC 4.2.1.33), encoded by CLJU_RS04465 and leuD.
- 2-Oxoglutarate + L-Valine <-> L-Glutamate + 3-Methyl-2-oxobutanoate in the cytosol. Valine transaminase (EC 2.6.1.42, 2.6.1.6), encoded by CLJU_RS04310 or CLJU_RS04620.
- 2-Oxoglutarate + L-Isoleucine <-> L-Glutamate + (S)-3-Methyl-2-oxopentanoate in the cytosol. Isoleucine transaminase (EC 2.6.1.42), encoded by CLJU_RS04310 or CLJU_RS04620.
- 2-Oxoglutarate + L-Leucine <-> 4-Methyl-2-oxopentanoate + L-Glutamate in the cytosol. Leucine transaminase (EC 2.6.1.42, 2.6.1.6, 2.6.1.67), encoded by CLJU_RS04310 or CLJU_RS04620.
- 3-Carboxy-2-hydroxy-4-methylpentanoate + Nicotinamide adenine dinucleotide -> 3-Carboxy-4-methyl-2-oxopentanoate + Nicotinamide adenine dinucleotide - reduced + H+ in the cytosol. 3-isopropylmalate dehydrogenase (EC 1.1.1.85), encoded by CLJU_RS19450 or CLJU_RS04475.
- 3-Carboxy-4-methyl-2-oxopentanoate + H+ -> CO2 + 4-Methyl-2-oxopentanoate in the cytosol. 2-Oxo-4-methyl-3-carboxypentanoate decarboxylation (EC 1.1.1.85), no gene assigned.
- 3-Carboxy-2-hydroxy-4-methylpentanoate <-> 2-Isopropylmaleate + H2O in the cytosol. 3-isopropylmalate dehydratase (EC 4.2.1.33), encoded by CLJU_RS04465 and leuD.
- L-Threonine -> 2-Oxobutanoate + Ammonium in the cytosol. L-threonine deaminase (EC 4.3.1.19), encoded by CLJU_RS07395.
- 2-Oxobutanoate + Pyruvate + H+ -> (S)-2-Aceto-2-hydroxybutanoate + CO2 in the cytosol. 2-aceto-2-hydroxybutanoate synthase (EC 2.2.1.6), encoded by (CLJU_RS10025 and (CLJU_RS10020 or CLJU_RS11515)) or (CLJU_RS19160 and CLJU_RS10025).
- (S)-2-Aceto-2-hydroxybutanoate + Nicotinamide adenine dinucleotide phosphate - reduced + H+ <-> (R)-2,3-Dihydroxy-3-methylpentanoate + Nicotinamide adenine dinucleotide phosphate in the cytosol. Ketol-acid reductoisomerase (2-Acetolactate) (EC 1.1.1.86), encoded by CLJU_RS10005 or CLJU_RS10010 or CLJU_RS07505.
- (R)-2,3-Dihydroxy-3-methylpentanoate -> (S)-3-Methyl-2-oxopentanoate + H2O in the cytosol. Dihydroxy-acid dehydratase (2,3-dihydroxy-3-methylpentanoate) (EC 4.2.1.9), encoded by CLJU_RS10015.